One subsystem of Andres (Talon-Jost/SynCom), a genome-scale metabolic model of an organism or community that the file does not name: 47 reactions and 14 genes.

reaction | equation | compartment | EC | gene rule | PMID
(3R)-3-Hydroxybutanoyl-[acyl-carrier-protein] hydro-lyase | (R)-3-Hydroxybutanoyl-[acyl-carrier protein] => H2O + But-2-enoyl-[acyl-carrier protein] | cytosol | 4.2.1.59, 4.2.1.58, 4.2.1.60, 4.2.1.61 | gnl_DSMZ_unitig_0_quiver_consensus_1337740_1338132 or gnl_DSMZ_unitig_0_quiver_consensus_1908697_1908185 | -
3-hydroxyacyl-[acyl-carrier-protein] dehydratase (n-C4:0) | (R)-3-Hydroxyacyl-[acyl-carrier protein] <=> H2O + But-2-enoyl-[acyl-carrier protein] | cytosol | 4.2.1.59, 4.2.1.58, 4.2.1.60, 4.2.1.61 | gnl_DSMZ_unitig_0_quiver_consensus_1337740_1338132 or gnl_DSMZ_unitig_0_quiver_consensus_1908697_1908185 | -
(3R)-3-Hydroxybutanoyl-[acyl-carrier-protein] hydro-lyase | D-3-Hydroxyhexanoyl-[acp] <=> H2O + (2E)-Hexenoyl-[acp] | cytosol | 2.3.1.86 | gnl_DSMZ_unitig_0_quiver_consensus_1337740_1338132 or gnl_DSMZ_unitig_0_quiver_consensus_1908697_1908185 or gnl_DSMZ_unitig_0_quiver_consensus_2598392_2596794 or gnl_DSMZ_unitig_0_quiver_consensus_3470051_3471631 or gnl_DSMZ_unitig_0_quiver_consensus_4185976_4184468 or gnl_DSMZ_unitig_0_quiver_consensus_4565180_4563594 or gnl_DSMZ_unitig_0_quiver_consensus_5260070_5258406 or gnl_DSMZ_unitig_0_quiver_consensus_5873916_5872237 or gnl_DSMZ_unitig_0_quiver_consensus_835956_836534 | -
Hexanoyl-[acyl-carrier protein]:oxoacyl- and enoyl-reducing and thioester-hydrolysing) | H+ + NADPH + (2E)-Hexenoyl-[acp] => NADP + Hexanoyl-ACP | cytosol | 2.3.1.86, 2.3.1.85 | gnl_DSMZ_unitig_0_quiver_consensus_2598392_2596794 or gnl_DSMZ_unitig_0_quiver_consensus_3470051_3471631 or gnl_DSMZ_unitig_0_quiver_consensus_4185976_4184468 or gnl_DSMZ_unitig_0_quiver_consensus_4565180_4563594 or gnl_DSMZ_unitig_0_quiver_consensus_5260070_5258406 or gnl_DSMZ_unitig_0_quiver_consensus_5873916_5872237 or gnl_DSMZ_unitig_0_quiver_consensus_835956_836534 | -
hexanoyl-[acyl-carrier protein]:malonyl-[acyl-carrier-protein] C-acyltransferase (decarboxylating) | H+ + Hexanoyl-ACP + Malonyl-acyl-carrierprotein- => CO2 + 3-oxooctanoyl-acp + ACP | cytosol | 2.3.1.86 | gnl_DSMZ_unitig_0_quiver_consensus_1908170_1906956 or gnl_DSMZ_unitig_0_quiver_consensus_1968596_1969837 or gnl_DSMZ_unitig_0_quiver_consensus_2598392_2596794 or gnl_DSMZ_unitig_0_quiver_consensus_3470051_3471631 or gnl_DSMZ_unitig_0_quiver_consensus_3985814_3987070 or gnl_DSMZ_unitig_0_quiver_consensus_4185976_4184468 or gnl_DSMZ_unitig_0_quiver_consensus_4565180_4563594 or gnl_DSMZ_unitig_0_quiver_consensus_5260070_5258406 or gnl_DSMZ_unitig_0_quiver_consensus_545906_544686 or gnl_DSMZ_unitig_0_quiver_consensus_5873916_5872237 or gnl_DSMZ_unitig_0_quiver_consensus_835956_836534 | -
(3R)-3-Hydroxyoctanoyl-[acyl-carrier-protein]:NADP+ oxidoreductase | NADP + (R)-3-Hydroxyoctanoyl-[acyl-carrier protein] <=> H+ + NADPH + 3-oxooctanoyl-acp | cytosol | 2.3.1.86 | gnl_DSMZ_unitig_0_quiver_consensus_1967312_1968049 or gnl_DSMZ_unitig_0_quiver_consensus_2598392_2596794 or gnl_DSMZ_unitig_0_quiver_consensus_3470051_3471631 or gnl_DSMZ_unitig_0_quiver_consensus_4185976_4184468 or gnl_DSMZ_unitig_0_quiver_consensus_4565180_4563594 or gnl_DSMZ_unitig_0_quiver_consensus_5260070_5258406 or gnl_DSMZ_unitig_0_quiver_consensus_5873916_5872237 or gnl_DSMZ_unitig_0_quiver_consensus_835956_836534 | -
(3R)-3-Hydroxypalmitoyl-[acyl-carrier-protein] hydro-lyase | R-3-hydroxypalmitoyl-acyl-carrierprotein- <=> H2O + (2E)-Hexadecenoyl-[acp] | cytosol | 2.3.1.86 | gnl_DSMZ_unitig_0_quiver_consensus_1337740_1338132 or gnl_DSMZ_unitig_0_quiver_consensus_1908697_1908185 or gnl_DSMZ_unitig_0_quiver_consensus_2598392_2596794 or gnl_DSMZ_unitig_0_quiver_consensus_3470051_3471631 or gnl_DSMZ_unitig_0_quiver_consensus_4185976_4184468 or gnl_DSMZ_unitig_0_quiver_consensus_4565180_4563594 or gnl_DSMZ_unitig_0_quiver_consensus_5260070_5258406 or gnl_DSMZ_unitig_0_quiver_consensus_5873916_5872237 or gnl_DSMZ_unitig_0_quiver_consensus_835956_836534 | -
trans hexadecenoyl-[acp] reductase (NADPH, B-specific) | H+ + NADPH + (2E)-Hexadecenoyl-[acp] <=> NADP + Palmitoyl-ACP | cytosol | 1.3.1.10, 1.3.1.104, 1.3.1.39 | - | -
3-oxoacyl-[acyl-carrier-protein] synthase (n-C18:0) | H+ + Malonyl-acyl-carrierprotein- + Palmitoyl-ACP => CO2 + ACP + 3-Oxooctadecanoyl-[acyl-carrier protein] | cytosol | 2.3.1.179, 2.3.1.41 | gnl_DSMZ_unitig_0_quiver_consensus_1908170_1906956 or gnl_DSMZ_unitig_0_quiver_consensus_1968596_1969837 or gnl_DSMZ_unitig_0_quiver_consensus_3985814_3987070 or gnl_DSMZ_unitig_0_quiver_consensus_545906_544686 | -
3-oxoacyl-[acyl-carrier-protein] reductase (n-C18:0) | H+ + NADPH + 3-Oxooctadecanoyl-[acyl-carrier protein] <=> NADP + R-3-Hydroxyoctadecanoyl-acyl-carrierprotein- | cytosol | 1.1.1.100 | gnl_DSMZ_unitig_0_quiver_consensus_1967312_1968049 | -
3-hydroxyacyl-[acyl-carrier-protein] dehydratase (n-C18:0) | R-3-Hydroxyoctadecanoyl-acyl-carrierprotein- => H2O + trans-octadec-2-enoyl-[acyl-carrier protein] | cytosol | 4.2.1.59, 4.2.1.58, 4.2.1.60, 4.2.1.61 | gnl_DSMZ_unitig_0_quiver_consensus_1337740_1338132 or gnl_DSMZ_unitig_0_quiver_consensus_1908697_1908185 | -
(3R)-3-Hydroxybutanoyl-[acyl-carrier-protein] hydro-lyase | (R)-3-Hydroxyoctanoyl-[acyl-carrier protein] => H2O + (2E)-Octenoyl-[acp] | cytosol | 2.3.1.86 | gnl_DSMZ_unitig_0_quiver_consensus_1337740_1338132 or gnl_DSMZ_unitig_0_quiver_consensus_1908697_1908185 or gnl_DSMZ_unitig_0_quiver_consensus_2598392_2596794 or gnl_DSMZ_unitig_0_quiver_consensus_3470051_3471631 or gnl_DSMZ_unitig_0_quiver_consensus_4185976_4184468 or gnl_DSMZ_unitig_0_quiver_consensus_4565180_4563594 or gnl_DSMZ_unitig_0_quiver_consensus_5260070_5258406 or gnl_DSMZ_unitig_0_quiver_consensus_5873916_5872237 or gnl_DSMZ_unitig_0_quiver_consensus_835956_836534 | -
Octanoyl-[acyl-carrier protein]:malonyl-CoA C-acyltransferase(decarboxylating, oxoacyl- and enoyl-reducing and thioester-hydrolysing) | H+ + NADPH + (2E)-Octenoyl-[acp] => NADP + Octanoyl-ACP | cytosol | 2.3.1.86, 2.3.1.85 | gnl_DSMZ_unitig_0_quiver_consensus_2598392_2596794 or gnl_DSMZ_unitig_0_quiver_consensus_3470051_3471631 or gnl_DSMZ_unitig_0_quiver_consensus_4185976_4184468 or gnl_DSMZ_unitig_0_quiver_consensus_4565180_4563594 or gnl_DSMZ_unitig_0_quiver_consensus_5260070_5258406 or gnl_DSMZ_unitig_0_quiver_consensus_5873916_5872237 or gnl_DSMZ_unitig_0_quiver_consensus_835956_836534 | -
Octanoyl-[acyl-carrier protein]:malonyl-[acyl-carrier-protein] C-acyltransferase (decarboxylating) | H+ + Octanoyl-ACP + Malonyl-acyl-carrierprotein- => CO2 + 3-oxodecanoyl-acp + ACP | cytosol | 2.3.1.86 | gnl_DSMZ_unitig_0_quiver_consensus_1908170_1906956 or gnl_DSMZ_unitig_0_quiver_consensus_1968596_1969837 or gnl_DSMZ_unitig_0_quiver_consensus_2598392_2596794 or gnl_DSMZ_unitig_0_quiver_consensus_3470051_3471631 or gnl_DSMZ_unitig_0_quiver_consensus_3985814_3987070 or gnl_DSMZ_unitig_0_quiver_consensus_4185976_4184468 or gnl_DSMZ_unitig_0_quiver_consensus_4565180_4563594 or gnl_DSMZ_unitig_0_quiver_consensus_5260070_5258406 or gnl_DSMZ_unitig_0_quiver_consensus_545906_544686 or gnl_DSMZ_unitig_0_quiver_consensus_5873916_5872237 or gnl_DSMZ_unitig_0_quiver_consensus_835956_836534 | -
(3R)-3-Hydroxydecanoyl-[acyl-carrier-protein]:NADP+ oxidoreductase | H+ + NADPH + 3-oxodecanoyl-acp => NADP + (R)-3-Hydroxydecanoyl-[acyl-carrier protein] | cytosol | 2.3.1.86 | gnl_DSMZ_unitig_0_quiver_consensus_1967312_1968049 or gnl_DSMZ_unitig_0_quiver_consensus_2598392_2596794 or gnl_DSMZ_unitig_0_quiver_consensus_3470051_3471631 or gnl_DSMZ_unitig_0_quiver_consensus_4185976_4184468 or gnl_DSMZ_unitig_0_quiver_consensus_4565180_4563594 or gnl_DSMZ_unitig_0_quiver_consensus_5260070_5258406 or gnl_DSMZ_unitig_0_quiver_consensus_5873916_5872237 or gnl_DSMZ_unitig_0_quiver_consensus_835956_836534 | -
(3R)-3-Hydroxybutanoyl-[acyl-carrier-protein] hydro-lyase | (R)-3-Hydroxydecanoyl-[acyl-carrier protein] <=> H2O + (2E)-Decenoyl-[acp] | cytosol | 2.3.1.86 | gnl_DSMZ_unitig_0_quiver_consensus_1337740_1338132 or gnl_DSMZ_unitig_0_quiver_consensus_1908697_1908185 or gnl_DSMZ_unitig_0_quiver_consensus_2598392_2596794 or gnl_DSMZ_unitig_0_quiver_consensus_3470051_3471631 or gnl_DSMZ_unitig_0_quiver_consensus_4185976_4184468 or gnl_DSMZ_unitig_0_quiver_consensus_4565180_4563594 or gnl_DSMZ_unitig_0_quiver_consensus_5260070_5258406 or gnl_DSMZ_unitig_0_quiver_consensus_5873916_5872237 or gnl_DSMZ_unitig_0_quiver_consensus_835956_836534 | -
(3R)-3-Hydroxypalmitoyl-[acyl-carrier-protein] hydro-lyase | HMA <=> H2O + (2E)-Tetradecenoyl-[acp] | cytosol | 2.3.1.86 | gnl_DSMZ_unitig_0_quiver_consensus_1337740_1338132 or gnl_DSMZ_unitig_0_quiver_consensus_1908697_1908185 or gnl_DSMZ_unitig_0_quiver_consensus_2598392_2596794 or gnl_DSMZ_unitig_0_quiver_consensus_3470051_3471631 or gnl_DSMZ_unitig_0_quiver_consensus_4185976_4184468 or gnl_DSMZ_unitig_0_quiver_consensus_4565180_4563594 or gnl_DSMZ_unitig_0_quiver_consensus_5260070_5258406 or gnl_DSMZ_unitig_0_quiver_consensus_5873916_5872237 or gnl_DSMZ_unitig_0_quiver_consensus_835956_836534 | -
(3R)-3-Hydroxypalmitoyl-[acyl-carrier-protein]:NADP+ oxidoreductase | NADP + R-3-hydroxypalmitoyl-acyl-carrierprotein- <=> H+ + NADPH + 3-oxohexadecanoyl-acp | cytosol | 2.3.1.86 | gnl_DSMZ_unitig_0_quiver_consensus_1967312_1968049 or gnl_DSMZ_unitig_0_quiver_consensus_2598392_2596794 or gnl_DSMZ_unitig_0_quiver_consensus_3470051_3471631 or gnl_DSMZ_unitig_0_quiver_consensus_4185976_4184468 or gnl_DSMZ_unitig_0_quiver_consensus_4565180_4563594 or gnl_DSMZ_unitig_0_quiver_consensus_5260070_5258406 or gnl_DSMZ_unitig_0_quiver_consensus_5873916_5872237 or gnl_DSMZ_unitig_0_quiver_consensus_835956_836534 | -
(3R)-3-Hydroxyhexanoyl-[acyl-carrier-protein]:NADP+ oxidoreductase | NADP + D-3-Hydroxyhexanoyl-[acp] <=> H+ + NADPH + 3-Oxohexanoyl-[acp] | cytosol | 2.3.1.86 | gnl_DSMZ_unitig_0_quiver_consensus_1967312_1968049 or gnl_DSMZ_unitig_0_quiver_consensus_2598392_2596794 or gnl_DSMZ_unitig_0_quiver_consensus_3470051_3471631 or gnl_DSMZ_unitig_0_quiver_consensus_4185976_4184468 or gnl_DSMZ_unitig_0_quiver_consensus_4565180_4563594 or gnl_DSMZ_unitig_0_quiver_consensus_5260070_5258406 or gnl_DSMZ_unitig_0_quiver_consensus_5873916_5872237 or gnl_DSMZ_unitig_0_quiver_consensus_835956_836534 | -
(3R)-3-Hydroxybutanoyl-[acyl-carrier protein]:NADP+ oxidoreductase | NADP + (R)-3-Hydroxybutanoyl-[acyl-carrier protein] <=> H+ + NADPH + Acetoacetyl-ACP | cytosol | 2.3.1.86 | gnl_DSMZ_unitig_0_quiver_consensus_1967312_1968049 or gnl_DSMZ_unitig_0_quiver_consensus_2598392_2596794 or gnl_DSMZ_unitig_0_quiver_consensus_3470051_3471631 or gnl_DSMZ_unitig_0_quiver_consensus_4185976_4184468 or gnl_DSMZ_unitig_0_quiver_consensus_4565180_4563594 or gnl_DSMZ_unitig_0_quiver_consensus_5260070_5258406 or gnl_DSMZ_unitig_0_quiver_consensus_5873916_5872237 or gnl_DSMZ_unitig_0_quiver_consensus_835956_836534 | -
(3R)-3-Hydroxydodecanoyl-[acyl-carrier-protein]:NADP+ oxidoreductase | NADP + D-3-Hydroxydodecanoyl-[acp] <=> H+ + NADPH + 3-oxododecanoyl-acp | cytosol | 2.3.1.86 | gnl_DSMZ_unitig_0_quiver_consensus_1967312_1968049 or gnl_DSMZ_unitig_0_quiver_consensus_2598392_2596794 or gnl_DSMZ_unitig_0_quiver_consensus_3470051_3471631 or gnl_DSMZ_unitig_0_quiver_consensus_4185976_4184468 or gnl_DSMZ_unitig_0_quiver_consensus_4565180_4563594 or gnl_DSMZ_unitig_0_quiver_consensus_5260070_5258406 or gnl_DSMZ_unitig_0_quiver_consensus_5873916_5872237 or gnl_DSMZ_unitig_0_quiver_consensus_835956_836534 | -
(3R)-3-Hydroxytetradecanoyl-[acyl-carrier-protein]:NADP+ oxidoreductase | NADP + HMA <=> H+ + NADPH + 3-oxotetradecanoyl-acp | cytosol | 2.3.1.86 | gnl_DSMZ_unitig_0_quiver_consensus_1967312_1968049 or gnl_DSMZ_unitig_0_quiver_consensus_2598392_2596794 or gnl_DSMZ_unitig_0_quiver_consensus_3470051_3471631 or gnl_DSMZ_unitig_0_quiver_consensus_4185976_4184468 or gnl_DSMZ_unitig_0_quiver_consensus_4565180_4563594 or gnl_DSMZ_unitig_0_quiver_consensus_5260070_5258406 or gnl_DSMZ_unitig_0_quiver_consensus_5873916_5872237 or gnl_DSMZ_unitig_0_quiver_consensus_835956_836534 | -
Tetradecanoyl-[acyl-carrier protein]:malonyl-[acyl-carrier-protein] C-acyltransferase (decarboxylating) | H+ + Myristoyl-ACP + Malonyl-acyl-carrierprotein- => CO2 + 3-oxohexadecanoyl-acp + ACP | cytosol | 2.3.1.86 | gnl_DSMZ_unitig_0_quiver_consensus_1908170_1906956 or gnl_DSMZ_unitig_0_quiver_consensus_1968596_1969837 or gnl_DSMZ_unitig_0_quiver_consensus_2598392_2596794 or gnl_DSMZ_unitig_0_quiver_consensus_3470051_3471631 or gnl_DSMZ_unitig_0_quiver_consensus_3985814_3987070 or gnl_DSMZ_unitig_0_quiver_consensus_4185976_4184468 or gnl_DSMZ_unitig_0_quiver_consensus_4565180_4563594 or gnl_DSMZ_unitig_0_quiver_consensus_5260070_5258406 or gnl_DSMZ_unitig_0_quiver_consensus_545906_544686 or gnl_DSMZ_unitig_0_quiver_consensus_5873916_5872237 or gnl_DSMZ_unitig_0_quiver_consensus_835956_836534 | -
butyryl-[acyl-carrier protein]:malonyl-[acyl-carrier-protein] C-acyltransferase (decarboxylating) | H+ + Butyryl-ACP + Malonyl-acyl-carrierprotein- => CO2 + 3-Oxohexanoyl-[acp] + ACP | cytosol | 2.3.1.86 | gnl_DSMZ_unitig_0_quiver_consensus_1908170_1906956 or gnl_DSMZ_unitig_0_quiver_consensus_1968596_1969837 or gnl_DSMZ_unitig_0_quiver_consensus_2598392_2596794 or gnl_DSMZ_unitig_0_quiver_consensus_3470051_3471631 or gnl_DSMZ_unitig_0_quiver_consensus_3985814_3987070 or gnl_DSMZ_unitig_0_quiver_consensus_4185976_4184468 or gnl_DSMZ_unitig_0_quiver_consensus_4565180_4563594 or gnl_DSMZ_unitig_0_quiver_consensus_5260070_5258406 or gnl_DSMZ_unitig_0_quiver_consensus_545906_544686 or gnl_DSMZ_unitig_0_quiver_consensus_5873916_5872237 or gnl_DSMZ_unitig_0_quiver_consensus_835956_836534 | -
Acyl-[acyl-carrier-protein]:malonyl-[acyl-carrier-protein] C-acyltransferase (decarboxylating) | H+ + Malonyl-acyl-carrierprotein- + Acetyl-ACP => CO2 + Acetoacetyl-ACP + ACP | cytosol | 2.3.1.86 | gnl_DSMZ_unitig_0_quiver_consensus_1908170_1906956 or gnl_DSMZ_unitig_0_quiver_consensus_1968596_1969837 or gnl_DSMZ_unitig_0_quiver_consensus_2598392_2596794 or gnl_DSMZ_unitig_0_quiver_consensus_3470051_3471631 or gnl_DSMZ_unitig_0_quiver_consensus_3985814_3987070 or gnl_DSMZ_unitig_0_quiver_consensus_4185976_4184468 or gnl_DSMZ_unitig_0_quiver_consensus_4565180_4563594 or gnl_DSMZ_unitig_0_quiver_consensus_5260070_5258406 or gnl_DSMZ_unitig_0_quiver_consensus_545906_544686 or gnl_DSMZ_unitig_0_quiver_consensus_5873916_5872237 or gnl_DSMZ_unitig_0_quiver_consensus_835956_836534 | -
Decanoyl-[acyl-carrier protein]:malonyl-[acyl-carrier-protein] C-acyltransferase (decarboxylating) | H+ + Decanoyl-ACP + Malonyl-acyl-carrierprotein- => CO2 + 3-oxododecanoyl-acp + ACP | cytosol | 2.3.1.86 | gnl_DSMZ_unitig_0_quiver_consensus_1908170_1906956 or gnl_DSMZ_unitig_0_quiver_consensus_1968596_1969837 or gnl_DSMZ_unitig_0_quiver_consensus_2598392_2596794 or gnl_DSMZ_unitig_0_quiver_consensus_3470051_3471631 or gnl_DSMZ_unitig_0_quiver_consensus_3985814_3987070 or gnl_DSMZ_unitig_0_quiver_consensus_4185976_4184468 or gnl_DSMZ_unitig_0_quiver_consensus_4565180_4563594 or gnl_DSMZ_unitig_0_quiver_consensus_5260070_5258406 or gnl_DSMZ_unitig_0_quiver_consensus_545906_544686 or gnl_DSMZ_unitig_0_quiver_consensus_5873916_5872237 or gnl_DSMZ_unitig_0_quiver_consensus_835956_836534 | -
Dodecanoyl-[acyl-carrier protein]: malonyl-CoA C-acyltransferase(decarboxylating, oxoacyl- and enoyl-reducing and thioester-hydrolysing) | H+ + NADPH + (2E)-Dodecenoyl-[acp] => NADP + Dodecanoyl-ACP | cytosol | 2.3.1.86, 2.3.1.85 | gnl_DSMZ_unitig_0_quiver_consensus_2598392_2596794 or gnl_DSMZ_unitig_0_quiver_consensus_3470051_3471631 or gnl_DSMZ_unitig_0_quiver_consensus_4185976_4184468 or gnl_DSMZ_unitig_0_quiver_consensus_4565180_4563594 or gnl_DSMZ_unitig_0_quiver_consensus_5260070_5258406 or gnl_DSMZ_unitig_0_quiver_consensus_5873916_5872237 or gnl_DSMZ_unitig_0_quiver_consensus_835956_836534 | -
dodecanoyl-[acyl-carrier-protein]:malonyl-[acyl-carrier-protein] C-acyltransferase (decarboxylating) | H+ + Dodecanoyl-ACP + Malonyl-acyl-carrierprotein- => CO2 + 3-oxotetradecanoyl-acp + ACP | cytosol | 2.3.1.86 | gnl_DSMZ_unitig_0_quiver_consensus_1908170_1906956 or gnl_DSMZ_unitig_0_quiver_consensus_1968596_1969837 or gnl_DSMZ_unitig_0_quiver_consensus_2598392_2596794 or gnl_DSMZ_unitig_0_quiver_consensus_3470051_3471631 or gnl_DSMZ_unitig_0_quiver_consensus_3985814_3987070 or gnl_DSMZ_unitig_0_quiver_consensus_4185976_4184468 or gnl_DSMZ_unitig_0_quiver_consensus_4565180_4563594 or gnl_DSMZ_unitig_0_quiver_consensus_5260070_5258406 or gnl_DSMZ_unitig_0_quiver_consensus_545906_544686 or gnl_DSMZ_unitig_0_quiver_consensus_5873916_5872237 or gnl_DSMZ_unitig_0_quiver_consensus_835956_836534 | -
Acyl-[acyl-carrier protein]:NADP+ oxidoreductase (A-specific) | H+ + NADPH + trans-2,3-Dehydroacyl-[acyl-carrier protein] => NADP + Acyl-[acyl-carrier protein] | cytosol | 1.3.1.10, 1.3.1.104, 1.3.1.39 | - | -
(3R)-3-Hydroxypalmitoyl-[acyl-carrier protein] hydro-lyase | R-3-hydroxypalmitoyl-acyl-carrierprotein- <=> H2O + 2-Hexadecenoyl-[acyl-carrier protein] | cytosol | 4.2.1.59, 4.2.1.58, 4.2.1.60, 4.2.1.61 | gnl_DSMZ_unitig_0_quiver_consensus_1337740_1338132 or gnl_DSMZ_unitig_0_quiver_consensus_1908697_1908185 | -
3-oxoacyl-[acyl-carrier-protein] synthase (n-C12:1) | H+ + Malonyl-acyl-carrierprotein- + cis-dec-3-enoyl-[acyl-carrier protein] => CO2 + ACP + 3-oxo-cis-dodec-5-enoyl-[acyl-carrier protein] | cytosol | 2.3.1.179, 2.3.1.41 | gnl_DSMZ_unitig_0_quiver_consensus_1908170_1906956 or gnl_DSMZ_unitig_0_quiver_consensus_1968596_1969837 or gnl_DSMZ_unitig_0_quiver_consensus_3985814_3987070 or gnl_DSMZ_unitig_0_quiver_consensus_545906_544686 | -
3-oxoacyl-[acyl-carrier-protein] reductase (n-C12:1) | H+ + NADPH + 3-oxo-cis-dodec-5-enoyl-[acyl-carrier protein] <=> NADP + (R)-3-hydroxy-cis-dodec-5-enoyl-[acyl-carrier protein] | cytosol | 1.1.1.100 | gnl_DSMZ_unitig_0_quiver_consensus_1967312_1968049 | -
3-hydroxyacyl-[acyl-carrier-protein] dehydratase (n-C12:1) | (R)-3-hydroxy-cis-dodec-5-enoyl-[acyl-carrier protein] => H2O + trans-3-cis-5-dodecenoyl-[acyl-carrier protein] | cytosol | 4.2.1.59, 4.2.1.58, 4.2.1.60, 4.2.1.61 | gnl_DSMZ_unitig_0_quiver_consensus_1337740_1338132 or gnl_DSMZ_unitig_0_quiver_consensus_1908697_1908185 | -
3-oxoacyl-[acyl-carrier-protein] synthase (n-C14:1) | H+ + Malonyl-acyl-carrierprotein- + cis-dodec-5-enoyl-[acyl-carrier protein] => CO2 + ACP + 3-oxo-cis-myristol-7-eoyl-[acyl-carrier protein] | cytosol | 2.3.1.179, 2.3.1.41 | gnl_DSMZ_unitig_0_quiver_consensus_1908170_1906956 or gnl_DSMZ_unitig_0_quiver_consensus_1968596_1969837 or gnl_DSMZ_unitig_0_quiver_consensus_3985814_3987070 or gnl_DSMZ_unitig_0_quiver_consensus_545906_544686 | -
3-oxoacyl-[acyl-carrier-protein] reductase (n-C14:1) | H+ + NADPH + 3-oxo-cis-myristol-7-eoyl-[acyl-carrier protein] <=> NADP + (R)-3-hydroxy-cis-myristol-7-eoyl-[acyl-carrier protein] | cytosol | 1.1.1.100 | gnl_DSMZ_unitig_0_quiver_consensus_1967312_1968049 | -
3-hydroxyacyl-[acyl-carrier-protein] dehydratase (n-C14:1) | (R)-3-hydroxy-cis-myristol-7-eoyl-[acyl-carrier protein] => H2O + trans-3-cis-7-myristoleoyl-[acyl-carrier protein] | cytosol | 4.2.1.59, 4.2.1.58, 4.2.1.60, 4.2.1.61 | gnl_DSMZ_unitig_0_quiver_consensus_1337740_1338132 or gnl_DSMZ_unitig_0_quiver_consensus_1908697_1908185 | -
3-oxoacyl-[acyl-carrier-protein] synthase (n-C16:1) | H+ + Malonyl-acyl-carrierprotein- + Tetradecenoyl-ACP => CO2 + ACP + 3-oxo-cis-palm-9-eoyl-[acyl-carrier protein] | cytosol | 2.3.1.179, 2.3.1.41 | gnl_DSMZ_unitig_0_quiver_consensus_1908170_1906956 or gnl_DSMZ_unitig_0_quiver_consensus_1968596_1969837 or gnl_DSMZ_unitig_0_quiver_consensus_3985814_3987070 or gnl_DSMZ_unitig_0_quiver_consensus_545906_544686 | -
3-oxoacyl-[acyl-carrier-protein] reductase (n-C16:1) | H+ + NADPH + 3-oxo-cis-palm-9-eoyl-[acyl-carrier protein] <=> NADP + (R)-3-hydroxy-cis-palm-9-eoyl-[acyl-carrier protein] | cytosol | 1.1.1.100 | gnl_DSMZ_unitig_0_quiver_consensus_1967312_1968049 | -
3-hydroxyacyl-[acyl-carrier-protein] dehydratase (n-C16:1) | (R)-3-hydroxy-cis-palm-9-eoyl-[acyl-carrier protein] => H2O + trans-3-cis-9-palmitoleoyl-[acyl-carrier protein] | cytosol | 4.2.1.59, 4.2.1.58, 4.2.1.60, 4.2.1.61 | gnl_DSMZ_unitig_0_quiver_consensus_1337740_1338132 or gnl_DSMZ_unitig_0_quiver_consensus_1908697_1908185 | -
3-oxoacyl-[acyl-carrier-protein] synthase (n-C18:1) | H+ + Malonyl-acyl-carrierprotein- + Hexadecenoyl-ACP => CO2 + ACP + 3-oxo-cis-vacc-11-enoyl-[acyl-carrier protein] | cytosol | 2.3.1.179, 2.3.1.41 | gnl_DSMZ_unitig_0_quiver_consensus_1908170_1906956 or gnl_DSMZ_unitig_0_quiver_consensus_1968596_1969837 or gnl_DSMZ_unitig_0_quiver_consensus_3985814_3987070 or gnl_DSMZ_unitig_0_quiver_consensus_545906_544686 | -
3-oxoacyl-[acyl-carrier-protein] reductase (n-C18:1) | H+ + NADPH + 3-oxo-cis-vacc-11-enoyl-[acyl-carrier protein] <=> NADP + (R)-3-hydroxy-cis-vacc-11-enoyl-[acyl-carrier protein] | cytosol | 1.1.1.100 | gnl_DSMZ_unitig_0_quiver_consensus_1967312_1968049 | -
3-hydroxyacyl-[acyl-carrier-protein] dehydratase (n-C18:1) | (R)-3-hydroxy-cis-vacc-11-enoyl-[acyl-carrier protein] => H2O + trans-3-cis-11-vacceoyl-[acyl-carrier protein] | cytosol | 4.2.1.59, 4.2.1.58, 4.2.1.60, 4.2.1.61 | gnl_DSMZ_unitig_0_quiver_consensus_1337740_1338132 or gnl_DSMZ_unitig_0_quiver_consensus_1908697_1908185 | -
b-ketoacyl synthetase (Iso-C14:0) | 12 H+ + 8 NADPH + 4 Malonyl-acyl-carrierprotein- + Iso-C6:0 ACP => 4 H2O + 4 CO2 + 8 NADP + 4 ACP + Iso-C14:0 ACP | cytosol | 2.3.1.179, 2.3.1.41 | gnl_DSMZ_unitig_0_quiver_consensus_1908170_1906956 or gnl_DSMZ_unitig_0_quiver_consensus_1968596_1969837 or gnl_DSMZ_unitig_0_quiver_consensus_3985814_3987070 or gnl_DSMZ_unitig_0_quiver_consensus_545906_544686 | -
b-ketoacyl synthetase (Iso-C15:0) | 12 H+ + 8 NADPH + 4 Malonyl-acyl-carrierprotein- + Iso-C7:0 ACP => 4 H2O + 4 CO2 + 8 NADP + 4 ACP + iso-C15:0 ACP | cytosol | 2.3.1.179, 2.3.1.41 | gnl_DSMZ_unitig_0_quiver_consensus_1908170_1906956 or gnl_DSMZ_unitig_0_quiver_consensus_1968596_1969837 or gnl_DSMZ_unitig_0_quiver_consensus_3985814_3987070 or gnl_DSMZ_unitig_0_quiver_consensus_545906_544686 | -
b-ketoacyl synthetase (C15:0) | 15 H+ + 10 NADPH + 5 Malonyl-acyl-carrierprotein- + Fatty Acid (n-C5:0 ACP) => 5 H2O + 5 CO2 + 10 NADP + 5 ACP + pentadecanoyl-ACP (n-C15:0ACP) | cytosol | 2.3.1.179, 2.3.1.41 | gnl_DSMZ_unitig_0_quiver_consensus_1908170_1906956 or gnl_DSMZ_unitig_0_quiver_consensus_1968596_1969837 or gnl_DSMZ_unitig_0_quiver_consensus_3985814_3987070 or gnl_DSMZ_unitig_0_quiver_consensus_545906_544686 | -
b-ketoacyl synthetase (Iso-C16:0) | 15 H+ + 10 NADPH + 5 Malonyl-acyl-carrierprotein- + Iso-C6:0 ACP => 5 H2O + 5 CO2 + 10 NADP + 5 ACP + Iso-C16:0 ACP | cytosol | 2.3.1.179, 2.3.1.41 | gnl_DSMZ_unitig_0_quiver_consensus_1908170_1906956 or gnl_DSMZ_unitig_0_quiver_consensus_1968596_1969837 or gnl_DSMZ_unitig_0_quiver_consensus_3985814_3987070 or gnl_DSMZ_unitig_0_quiver_consensus_545906_544686 | -
b-ketoacyl synthetase (C17:0) | 18 H+ + 12 NADPH + 6 Malonyl-acyl-carrierprotein- + Fatty Acid (n-C5:0 ACP) => 6 H2O + 6 CO2 + 12 NADP + 6 ACP + heptadecanoyl-ACP (n-C17:0ACP) | cytosol | 2.3.1.179, 2.3.1.41 | gnl_DSMZ_unitig_0_quiver_consensus_1908170_1906956 or gnl_DSMZ_unitig_0_quiver_consensus_1968596_1969837 or gnl_DSMZ_unitig_0_quiver_consensus_3985814_3987070 or gnl_DSMZ_unitig_0_quiver_consensus_545906_544686 | -

Subsystem: octanoyl-[acyl-carrier protein] biosynthesis (mitochondria, yeast)